Naphthalene degradation in Lactobacillus acidophilus
Subsystem of Lactobacillus acidophilus strain FSI4 (Tjmoutinho/Lactobacillus), a genome-scale metabolic model of Lactobacillus acidophilus. It holds 7 reactions and 3 genes.
The model file names no subsystems; reactions are grouped by the subsystem or pathway that their identifiers have in BiGG, VMH, KEGG or MetaCyc, so a group may be only a fragment of its pathway.

reaction | equation | compartment | EC | gene rule | PMID
rxn04723 | H2O + NAD + 3-Methylsalicylaldehyde ⇌ NADH + 2 H+ + 3-Methylsalicylate | cytosol | 1.2.1.- | 1579_._28_._peg_._838 | -
(2-naphthyl)methanol:NAD+ oxidoreductase | NAD + (2-Naphthyl)methanol ⇌ NADH + H+ + 2-Naphthaldehyde | cytosol | 1.1.1.1 | 1579_._28_._peg_._1089 or 1579_._28_._peg_._451 | -
rxn04737 | H2O + NAD + 2-Naphthaldehyde ⇌ NADH + 2 H+ + 2-Naphthoic acid | cytosol | 1.2.1.- | 1579_._28_._peg_._838 | -
salicylaldehyde:NAD+ oxidoreductase | H2O + NAD + Salicylaldehyde ⇌ NADH + 2 H+ + SALC | cytosol | 1.2.1.-, 1.2.1.65 | 1579_._28_._peg_._838 | -
1-hydroxymethylnaphthalene:NAD+ oxidoreductase | NAD + 1-Naphthalenemethanol ⇌ NADH + H+ + 1-Naphthaldehyde | cytosol | 1.1.1.1 | 1579_._28_._peg_._1089 or 1579_._28_._peg_._451 | -
rxn04727 | H2O + NAD + 1-Naphthaldehyde ⇌ NADH + 2 H+ + 1-Naphthoic acid | cytosol | 1.2.1.- | 1579_._28_._peg_._838 | -
rxn04744 | H2O + NAD + 4-Hydroxymethylsalicylaldehyde ⇌ NADH + 2 H+ + 4-Hydroxymethylsalicylate | cytosol | 1.2.1.- | 1579_._28_._peg_._838 | -

Genes: 1579_._28_._peg_._838, 1579_._28_._peg_._1089, 1579_._28_._peg_._451